Biotin metabolism - Lysinibacillus sp. CD3-6
KEGG pathway lyc00780
Organism: Lysinibacillus sp. CD3-6 (Prokaryotes > Bacteria > Bacilli > Lysinibacillus)
The steps and any description are KEGG's general ones. This genome's genes are matched to them by orthology.
Class: Metabolism > Metabolism of cofactors and vitamins

[Pimeloyl-ACP biosynthesis, BioC-BioH pathway, malonyl-ACP => pimeloyl-ACP (module M00572, partly present)]
Step 1: Malonyl-[acyl-carrier protein] => Malonyl-[acp] methyl ester. Reaction R09543. No gene is listed for this step.
Step 2: Malonyl-[acp] methyl ester => 3-Ketoglutaryl-[acp] methyl ester. Malonyl-[acp] methyl ester + Malonyl-[acyl-carrier protein] <=> 3-Ketoglutaryl-[acp] methyl ester + CO2 + Acyl-carrier protein (R10115, EC 2.3.1.179). Catalysed by 3-oxoacyl-[acyl-carrier-protein] synthase II: fabF (FH508_0003505), fabF (FH508_0006110), FH508_0017025.
Step 3: 3-Ketoglutaryl-[acp] methyl ester => 3-Hydroxyglutaryl-[acp] methyl ester. 3-Ketoglutaryl-[acp] methyl ester + NADPH + H+ <=> 3-Hydroxyglutaryl-[acp] methyl ester + NADP+ (R10116, EC 1.1.1.100). Catalysed by 3-oxoacyl-[acyl-carrier protein] reductase: FH508_0002040, FH508_0004605, fabG (FH508_0005320), FH508_0005845, FH508_0008310, FH508_0009470, FH508_0011095, fabG (FH508_0011335).
Step 4: 3-Hydroxyglutaryl-[acp] methyl ester => Enoylglutaryl-[acp] methyl ester. 3-Hydroxyglutaryl-[acp] methyl ester <=> Enoylglutaryl-[acp] methyl ester + H2O (R10117, EC 4.2.1.59). Catalysed by 3-hydroxyacyl-[acyl-carrier-protein] dehydratase: fabZ (FH508_0002825), fabZ (FH508_0015045).
Step 5: Enoylglutaryl-[acp] methyl ester => Glutaryl-[acp] methyl ester. Enoylglutaryl-[acp] methyl ester + NADPH + H+ <=> Glutaryl-[acp] methyl ester + NADP+ (R10118, EC 1.3.1.10). Catalysed by enoyl-[acyl-carrier protein] reductase I: FH508_0007745.
Step 6: Glutaryl-[acp] methyl ester => 3-Ketopimeloyl-[acp] methyl ester. Glutaryl-[acp] methyl ester + Malonyl-[acyl-carrier protein] <=> 3-Ketopimeloyl-[acp] methyl ester + CO2 + Acyl-carrier protein (R10119, EC 2.3.1.179). Catalysed by 3-oxoacyl-[acyl-carrier-protein] synthase II: fabF, FH508_0017025.
Step 7: 3-Ketopimeloyl-[acp] methyl ester => 3-Hydroxypimeloyl-[acp] methyl ester. 3-Ketopimeloyl-[acp] methyl ester + NADPH + H+ <=> 3-Hydroxypimeloyl-[acp] methyl ester + NADP+ (R10120, EC 1.1.1.100). Catalysed by 3-oxoacyl-[acyl-carrier protein] reductase: FH508_0002040, FH508_0004605, fabG, FH508_0005845, FH508_0008310, FH508_0009470, FH508_0011095.
Step 8: 3-Hydroxypimeloyl-[acp] methyl ester => Enoylpimeloyl-[acp] methyl ester. 3-Hydroxypimeloyl-[acp] methyl ester <=> Enoylpimeloyl-[acp] methyl ester + H2O (R10121, EC 4.2.1.59). Catalysed by 3-hydroxyacyl-[acyl-carrier-protein] dehydratase: fabZ.
Step 9: Enoylpimeloyl-[acp] methyl ester => Pimeloyl-[acyl-carrier protein] methyl ester. Enoylpimeloyl-[acp] methyl ester + NADPH + H+ <=> Pimeloyl-[acyl-carrier protein] methyl ester + NADP+ (R10122, EC 1.3.1.10). Catalysed by enoyl-[acyl-carrier protein] reductase I: FH508_0007745.
Step 10: Pimeloyl-[acyl-carrier protein] methyl ester => Pimeloyl-[acyl-carrier protein]. Reaction R09725. No gene is listed for this step.

[Biotin biosynthesis, pimeloyl-ACP/CoA => biotin (module M00123, partly present)]
Step 1: Pimeloyl-[acyl-carrier protein] => 8-Amino-7-oxononanoate. Reaction R10124. No gene is listed for this step.
Step 2: New starting compound: Pimeloyl-CoA => 8-Amino-7-oxononanoate. Reaction R03210. No gene is listed for this step.
Step 3: 8-Amino-7-oxononanoate => 7,8-Diaminononanoate. S-Adenosyl-L-methionine + 8-Amino-7-oxononanoate <=> S-Adenosyl-4-methylthio-2-oxobutanoate + 7,8-Diaminononanoate (R03231, EC 2.6.1.62). Catalysed by adenosylmethionine---8-amino-7-oxononanoate aminotransferase: bioA (FH508_0014585).
Step 4: 7,8-Diaminononanoate => Dethiobiotin. ATP + 7,8-Diaminononanoate + CO2 <=> ADP + Orthophosphate + Dethiobiotin (R03182, EC 6.3.3.3). Catalysed by dethiobiotin synthetase: bioD (FH508_0014590).
Step 5: Dethiobiotin => Biotin. Dethiobiotin + Sulfur donor + 2 S-Adenosyl-L-methionine + 2 e- + 2 H+ <=> Biotin + 2 L-Methionine + 2 5'-Deoxyadenosine (R01078, EC 2.8.1.6). Catalysed by biotin synthase: bioB (FH508_0014575).

[Further reactions]
- 8-Amino-7-(carboxyamino)nonanoate => Dethiobiotin. 8-Amino-7-(carboxyamino)nonanoate + ATP <=> Dethiobiotin + ADP + Orthophosphate (R12934, EC 6.3.3.3). Catalysed by dethiobiotin synthetase: bioD.
- Biotin => Biotinyl-5'-AMP. ATP + Biotin <=> Diphosphate + Biotinyl-5'-AMP (R01074, EC 6.3.4.15). Catalysed by BirA family transcriptional regulator, biotin operon repressor / biotin---[acetyl-CoA-carboxylase] ligase: FH508_0008015.
- Biotinyl-5'-AMP => Holo-[carboxylase]. Biotinyl-5'-AMP + Apo-[carboxylase] <=> AMP + Holo-[carboxylase] (R05145, EC 6.3.4.15). Catalysed by BirA family transcriptional regulator, biotin operon repressor / biotin---[acetyl-CoA-carboxylase] ligase: FH508_0008015.
